Amino sugar and nucleotide sugar metabolism in Chloroflexus aurantiacus J-10-fl
Subsystem of KBase model GCF_000018865.1, a genome-scale metabolic model of Chloroflexus aurantiacus J-10-fl. It holds 10 reactions and 13 genes.
The model file names no subsystems; reactions are grouped by the subsystem or pathway that their identifiers have in BiGG, VMH, KEGG or MetaCyc, so a group may be only a fragment of its pathway.

- H2O + UDP-N-acetylglucosamine => UDP + N-Acetyl-D-mannosamine in the cytosol. UDP-N-acetyl-D-glucosamine 2-epimerase (EC 3.2.1.183, 5.1.3.14), encoded by Caur_3777. KEGG R00414.
- N-Acetyl-D-glucosamine <=> N-Acetyl-D-mannosamine in the cytosol. N-acetyl-D-glucosamine 2-epimerase (EC 2.7.1.59, 5.1.3.8), encoded by Caur_1104. KEGG R01207.
- UDP-N-acetylglucosamine <=> UDP-N-acetyl-D-galactosamine in the cytosol. UDP-N-acetyl-D-glucosamine 4-epimerase (EC 5.1.3.2, 5.1.3.7), encoded by Caur_1745 and Caur_2120 and Caur_1218 and Caur_1632 and Caur_0059 and Caur_1607 and Caur_1215. KEGG R00418.
- UDP-N-acetylglucosamine <=> UDP-N-acetyl-D-mannosamine in the cytosol. UDP-N-acetyl-D-glucosamine 2-epimerase (EC 5.1.3.14), encoded by Caur_3777. KEGG R00420.
- H2O + D-Glucosamine phosphate => NH3 + D-fructose-6-phosphate in the cytosol. D-glucosamine-6-phosphate aminohydrolase (ketol isomerizing) (EC 3.5.99.6), encoded by Caur_1111. KEGG R00765.
- NADP + UDP-MurNAc <=> NADPH + H+ + UDP-N-acetylglucosamine enolpyruvate in the cytosol. UDP-N-acetylmuramate:NADP+ oxidoreductase (EC 1.1.1.158, 1.3.1.98), encoded by Caur_0752. KEGG R03192.
- UDP-N-acetylglucosamine + Phosphoenolpyruvate <=> Phosphate + UDP-N-acetylglucosamine enolpyruvate in the cytosol. Phosphoenolpyruvate:UDP-N-acetyl-D-glucosamine 1-carboxyvinyl-transferase (EC 2.5.1.7), encoded by Caur_1905. KEGG R00660.
- H2O + Chitobiose => 2 N-Acetyl-D-glucosamine in the cytosol. chitobiose N-acetylglucosaminohydrolase (EC 3.2.1.52), encoded by Caur_1110. KEGG R00022.
- Acetyl-CoA + D-Glucosamine phosphate => CoA + H+ + N-Acetyl-D-glucosamine 6-phosphate in the cytosol. Acetyl-CoA:D-glucosamine-6-phosphate N-acetyltransferase (EC 2.3.1.4), no gene assigned. KEGG R02058.
- N-Acetyl-D-glucosamine 6-phosphate => N-Acetyl-D-glucosamine1-phosphate in the cytosol. N-Acetyl-D-glucosamine 1-phosphate 1,6-phosphomutase (EC 5.4.2.3), no gene assigned. KEGG R08193.

Genes: Caur_3777, Caur_1745, Caur_2120, Caur_1218, Caur_1632, Caur_0059, Caur_1607, Caur_1215, Caur_1111, Caur_0752, Caur_1905, Caur_1110, Caur_1104